# Riboflavin metabolism - Heyndrickxia coagulans DSM 1 = ATCC 7050
KEGG pathway bcoa00740
Organism: Heyndrickxia coagulans DSM 1 = ATCC 7050 (Prokaryotes > Bacteria > Bacilli > Heyndrickxia)
Derived from the reference map by orthology, which does not show that the pathway is active here.
Class: Metabolism > Metabolism of cofactors and vitamins

[Riboflavin biosynthesis, plants and bacteria, GTP => riboflavin/FMN/FAD (module M00125, complete in this genome)]
(1) GTP => 2,5-Diamino-6-(5-phospho-D-ribosylamino)pyrimidin-4(3H)-one. GTP + 4 H2O <=> Formate + 2,5-Diamino-6-(5-phospho-D-ribosylamino)pyrimidin-4(3H)-one + 2 Orthophosphate (R00425, EC 3.5.4.25). Catalysed by 3,4-dihydroxy 2-butanone 4-phosphate synthase / GTP cyclohydrolase II: ribA (BF29_2253).
(2) 2,5-Diamino-6-(5-phospho-D-ribosylamino)pyrimidin-4(3H)-one => 5-Amino-6-(5'-phosphoribosylamino)uracil. 2,5-Diamino-6-(5-phospho-D-ribosylamino)pyrimidin-4(3H)-one + H2O <=> 5-Amino-6-(5'-phosphoribosylamino)uracil + Ammonia (R03459, EC 3.5.4.26). Catalysed by diaminohydroxyphosphoribosylaminopyrimidine deaminase / 5-amino-6-(5-phosphoribosylamino)uracil reductase: ribD (BF29_2255).
(3) 5-Amino-6-(5'-phosphoribosylamino)uracil => 5-Amino-6-(5'-phospho-D-ribitylamino)uracil. 5-Amino-6-(5'-phospho-D-ribitylamino)uracil + NADP+ <=> 5-Amino-6-(5'-phosphoribosylamino)uracil + NADPH + H+ (R03458, EC 1.1.1.193). Catalysed by diaminohydroxyphosphoribosylaminopyrimidine deaminase / 5-amino-6-(5-phosphoribosylamino)uracil reductase: ribD.
(4) 5-Amino-6-(5'-phospho-D-ribitylamino)uracil => 5-Amino-6-(1-D-ribitylamino)uracil. 5-Amino-6-(5'-phospho-D-ribitylamino)uracil + H2O <=> 5-Amino-6-(1-D-ribitylamino)uracil + Orthophosphate (R07280, EC 3.1.3.104). Catalysed by 5-amino-6-(5-phospho-D-ribitylamino)uracil phosphatase: BF29_3341.
(5) New starting compound: D-Ribulose 5-phosphate => L-3,4-Dihydroxybutan-2-one 4-phosphate. D-Ribulose 5-phosphate <=> L-3,4-Dihydroxybutan-2-one 4-phosphate + Formate (R07281, EC 4.1.99.12). Catalysed by 3,4-dihydroxy 2-butanone 4-phosphate synthase / GTP cyclohydrolase II: ribA.
(6) 5-Amino-6-(1-D-ribitylamino)uracil + L-3,4-Dihydroxybutan-2-one 4-phosphate => 6,7-Dimethyl-8-(D-ribityl)lumazine. 5-Amino-6-(1-D-ribitylamino)uracil + L-3,4-Dihydroxybutan-2-one 4-phosphate <=> 6,7-Dimethyl-8-(D-ribityl)lumazine + 2 H2O + Orthophosphate (R04457, EC 2.5.1.78). Catalysed by 6,7-dimethyl-8-ribityllumazine synthase: ribH (BF29_2252).
(7) 6,7-Dimethyl-8-(D-ribityl)lumazine => Riboflavin. 2 6,7-Dimethyl-8-(D-ribityl)lumazine <=> Riboflavin + 5-Amino-6-(1-D-ribitylamino)uracil (R00066, EC 2.5.1.9). Catalysed by riboflavin synthase: ribE (BF29_2254).
(8) Riboflavin => FMN. ATP + Riboflavin <=> ADP + FMN (R00549, EC 2.7.1.26). Catalysed by riboflavin kinase / FMN adenylyltransferase: ribF (BF29_208).
(9) FMN => FAD. ATP + FMN <=> Diphosphate + FAD (R00161, EC 2.7.7.2). Catalysed by riboflavin kinase / FMN adenylyltransferase: ribF.

[Further reactions]
* FMN => Reduced FMN. Reduced FMN + NADP+ <=> FMN + NADPH + H+ (R05706, EC 1.5.1.38). Catalysed by FMN reductase: BF29_1419, ssuE (BF29_1754), BF29_3100; FMN reductase (NADPH): nfrA1 (BF29_1657).
* Dimethylallyl diphosphate => Dimethylallyl phosphate. Dimethylallyl diphosphate + H2O <=> Dimethylallyl phosphate + Orthophosphate (R12896, EC 3.6.1.-). Catalysed by ADP-ribose diphosphatase: nudF (BF29_670).
* Prenol => Dimethylallyl phosphate. Prenol + ATP <=> Dimethylallyl phosphate + ADP (R12897, EC 2.7.1.-). Catalysed by hydroxyethylthiazole kinase: thiM (BF29_394).

[Modules complete in this genome]
* Riboflavin biosynthesis, plants and bacteria, GTP => riboflavin/FMN/FAD (M00125)
